cels_275_mmc8 (chan-csu/OptForce_Bdoh), a genome-scale metabolic model of an organism or community that the file does not name: subsystems with one or two reactions
The model file names no subsystems; reactions are grouped by the subsystem or pathway that their identifiers have in BiGG, VMH, KEGG or MetaCyc, so a group may be only a fragment of its pathway.

- H+ + Phosphate + Acetyl-CoA <=> Acetylphosphate + CoA in the cytosol. Acetyl-CoA:orthophosphate acetyltransferase (EC 2.3.1.8), encoded by CAETHG_RS16490.
- Acetylphosphate + ADP <=> H+ + ATP + Acetate in the cytosol. ATP:acetate phosphotransferase (EC 2.7.2.1, 2.7.2.15), encoded by CAETHG_RS16495.
Subsystem: Taurine and hypotaurine metabolism

- H+ + 4-Carboxymuconolactone => 3-oxoadipate-enol-lactone + CO2 in the cytosol. 4-Carboxymuconolactone carboxy-lyase (EC 4.1.1.44), encoded by (CAETHG_RS03005) or (CAETHG_RS07260).
- (S)-3-Hydroxybutyryl-CoA + NADP <=> H+ + Acetoacetyl-CoA + NADPH in the cytosol. (S)-3-Hydroxybutanoyl-CoA:NADP+ oxidoreductase (EC 1.1.1.157), encoded by (CAETHG_RS02000) or (CAETHG_RS07695).
Subsystem: Benzoate degradation

- H+ + ATP + Lipoate <=> Lipoyl-AMP + PPi in the cytosol. ATP:lipoate adenylyltransferase (EC 2.7.7.63), encoded by (CAETHG_RS05855) or (CAETHG_RS14825).
Subsystem: Lipoic acid metabolism

- Undecaprenyl diphospho N-acetyl-glucosamine + UDP-N-acetyl-D-mannosamine <=> N-Acetyl-beta-D-mannosaminyl-1,4-N-acetyl-D- glucosaminyldiphosphoundecaprenol + UDP in the cytosol. UDP-N-acetyl-D-mannosamine:N-acetyl-beta-D- (EC 2.4.1.187), encoded by CAETHG_RS06245.
Subsystem: poly(ribitol phosphate) wall teichoic acid biosynthesis I (B. subtilis)

- Isochorismate => SALC + Pyruvate in the cytosol. rxn04454 (EC 4.2.99.21), encoded by (CAETHG_RS05755) or (CAETHG_RS03505).
- Isochorismate + H2O => Pyruvate + 2,3-Dihydroxy-2,3-dihydrobenzoate in the cytosol. Isochorismate pyruvate-hydrolase (EC 3.3.2.1), encoded by CAETHG_RS03300.
Subsystem: Biosynthesis of siderophore group nonribosomal peptides

- S-Ribosylhomocysteine => 4-5-dihydroxy-2-3-pentanedione + Homocysteine in the cytosol. S-(5-deoxy-D-ribos-5-yl)-L-homocysteine homocysteine-lyase (EC 4.4.1.21), encoded by CAETHG_RS01960.
Subsystem: S-adenosyl-L-methionine cycle I

- NAD + Glycerol <=> H+ + NADH + Glycerone in the cytosol. Glycerol:NAD+ oxidoreductase (EC 1.1.1.6), encoded by (CAETHG_RS03495) or (CAETHG_RS03870).
- NAD + Glycerol <=> H+ + NADH + D-Glyceraldehyde in the cytosol. Glycerol:NAD+ oxidoreductase (EC 1.1.1.-, 1.1.1.1, 1.1.1.21), encoded by (CAETHG_RS17700) or (CAETHG_RS12040) or (CAETHG_RS07215) or (CAETHG_RS05150) or (CAETHG_RS18400) or (CAETHG_RS18395).
Subsystem: Glycerolipid metabolism

- ATP + H2O + Selenide <=> 2 H+ + AMP + Phosphate + Selenophosphate in the cytosol. ATP:selenide, water phosphotransferase (EC 2.7.9.3), encoded by CAETHG_RS13960.
Subsystem: Selenocompound metabolism

- H2O + GTP => H+ + 7,8-Dihydroneopterin 3'-triphosphate + Formate in the cytosol. GTP 7,8-8,9-dihydrolase (EC 3.5.4.16), encoded by CAETHG_RS13405.
- H+ + 1-4-Dihydroxy-2-naphthoate + Farnesylfarnesylgeraniol => CO2 + PPi + 2-Demethylmenaquinol 8 in the cytosol. 1,4-dihydroxy-2-naphthoate octaprenyltransferase (EC 2.5.1.74), no gene assigned.
Subsystem: superpathway of chorismate metabolism

- L-Alanine <=> D-Alanine in the cytosol. L-Alanine racemase (EC 5.1.1.1), encoded by CAETHG_RS05465.
- ATP + 2 D-Alanine => H+ + Phosphate + Ala-Ala + ADP in the cytosol. D-AlanineD-Alanine ligase (ADP-forming) (EC 6.3.2.4), encoded by CAETHG_RS05460.
Subsystem: D-Alanine metabolism

- H+ + NADH + Acetyl-CoA => NAD + CoA + Acetaldehyde in the cytosol. acetaldehyde:NAD+ oxidoreductase (CoA-acetylating) (EC 1.2.1.10), encoded by (CAETHG_RS16140) or (CAETHG_RS08865) or (CAETHG_RS08810) or (CAETHG_RS18400) or (CAETHG_RS18395).
- L-Phenylalanine + 2-Oxoglutarate <=> Phenylpyruvate + L-Glutamate in the cytosol. L-Phenylalanine:2-oxoglutarate aminotransferase (EC 2.6.1.1, 2.6.1.5, 2.6.1.57), encoded by (CAETHG_RS12490) or ((CAETHG_RS16020) and ()).
Subsystem: Phenylalanine metabolism

- Glycerol [cytosol] <=> Glycerol [extracellular]. glycerol transport in/out via diffusion reversible, encoded by CAETHG_RS16105.
Subsystem: glycerol degradation I

- Isopentenyldiphosphate + Geranylgeranyl diphosphate => pendp + PPi in the cytosol. GGTT (EC 2.5.1.81), encoded by (CAETHG_RS15870) or (CAETHG_RS09090).
Subsystem: ophiobolin F biosynthesis

- GSH + H2O <=> L-Glutamate + Cys-Gly in the cytosol. glutathione hydralase (periplasmic) (EC 2.3.2.2, 3.4.19.13), encoded by CAETHG_RS19790.
- H2O + Cys-Gly <=> L-Cysteine + Glycine in the cytosol. membrane alanyl aminopeptidase (EC 3.4.11.1, 3.4.11.2, 3.4.11.23), encoded by ((CAETHG_RS04585) or (CAETHG_RS15660)) or (CAETHG_RS03545) or (CAETHG_RS07155).
Subsystem: Glutathione metabolism

- Glycerol-3-phosphate + strcoa => 1-octadecanoyl-sn-glycerol 3-phosphate + CoA in the cytosol. stearoyl-glycerol-3-phosphate O-acyltransferase (EC 2.3.1.15), encoded by () and (CAETHG_RS16510).
Subsystem: superpathway of phospholipid biosynthesis I (bacteria)

- Glyceraldehyde3-phosphate + D-fructose-6-phosphate <=> D-Erythrose4-phosphate + D-Xylulose5-phosphate in the cytosol. D-Fructose 6-phosphate:D-glyceraldehyde-3-phosphate glycolaldehyde (EC 2.2.1.1), encoded by ((CAETHG_RS11925) or (CAETHG_RS03090)) or ((CAETHG_RS03095) or (CAETHG_RS11920)).
- Sedoheptulose 1,7-bisphosphate <=> D-Erythrose4-phosphate + Glycerone-phosphate in the cytosol. Sedoheptulose 1,7-bisphosphate D-glyceraldehyde-3-phosphate-lyase (EC 4.1.2.-, 4.1.2.13), encoded by (CAETHG_RS11740) or (CAETHG_RS10700).
Subsystem: Carbon fixation in photosynthetic organisms

- 4 H+ [extracellular] + Phosphate [cytosol] + ADP [cytosol] => ATP [cytosol] + 3 H+ [cytosol] + H2O [cytosol]. ATP synthase (four protons for one ATP) (EC 3.6.3.14, 7.1.2.2), encoded by () and () and (CAETHG_RS11540) and (CAETHG_RS11520) and (CAETHG_RS11555) and (CAETHG_RS11550) and () and () and (CAETHG_RS11560).
Subsystem: ATP biosynthesis

- Sedoheptulose7-phosphate + ATP => ADP + Sedoheptulose 1,7-bisphosphate in the cytosol. ATP:Sedoheptulose 7-phosphate 1-phosphotransferase (EC 2.7.1.11), encoded by (CAETHG_RS03075) or (CAETHG_RS12015).
Subsystem: sedoheptulose bisphosphate bypass

- Ubiquinone-8 + D-Lactate => Ubiquinol-8 + Pyruvate in the cytosol. D-lactate dehydrogenase (EC 1.1.-.-, 1.1.2.4, 1.1.5.-), encoded by CAETHG_RS05500.
Subsystem: superpathway of methylglyoxal degradation

- ocdca + H+ + ATP + CoA => AMP + PPi + strcoa in the cytosol. fatty-acid--CoA ligase (octadecanoate) (EC 6.2.1.3), encoded by CAETHG_RS08635.
- H+ + ATP + Myristic acid + CoA => Myristoyl-CoA + AMP + PPi in the cytosol. fatty-acid--CoA ligase (tetradecanoate) (EC 6.2.1.3), encoded by CAETHG_RS08635.
Subsystem: long-chain fatty acid activation

- D-Glucarate => H2O + 2-Dehydro-3-deoxy-D-glucarate in the cytosol. D-glucarate hydro-lyase (EC 4.2.1.40), encoded by CAETHG_RS03865.
- D-Glucarate => H2O + 5-Dehydro-4-deoxy-D-glucarate in the cytosol. D-Glucarate hydro-lyase (EC 4.2.1.40), encoded by CAETHG_RS03865.
Subsystem: Ascorbate and aldarate metabolism

- Molybdate [extracellular] + ATP [cytosol] + H2O [cytosol] => Molybdate [cytosol] + H+ [cytosol] + Phosphate [cytosol] + ADP [cytosol]. molybdate transport via ABC system (EC 3.6.3.29, 3.A.1.8.-), encoded by CAETHG_RS12635.
Subsystem: molybdenum cofactor biosynthesis

- L-3-Cyanoalanine + L-Glutamate <=> H2O + gamma-Glutamyl-beta-cyanoalanine in the cytosol. (5-Glutamyl)-peptide:amino-acid 5-glutamyltransferase (EC 2.3.2.2), encoded by CAETHG_RS19790.
Subsystem: Cyanoamino acid metabolism

- Ubiquinone-8 + S-Dihydroorotate => Ubiquinol-8 + Orotate in the cytosol. dihydoorotic acid dehydrogenase (quinone8) (EC 1.3.3.1, 1.3.5.2), encoded by (CAETHG_RS07115) and (CAETHG_RS07110).
Subsystem: superpathway of histidine, purine, and pyrimidine biosynthesis

- H2O + Acetoacetyl-CoA + Acetyl-CoA => H+ + CoA + HMG-CoA in the cytosol. (S)-3-Hydroxy-3-methylglutaryl-CoA acetoacetyl-CoA-lyase (EC 2.3.3.10, 4.1.3.5), encoded by CAETHG_RS17585.
Subsystem: Synthesis and degradation of ketone bodies

- S-Adenosyl-L-methionine + 8-Amino-7-oxononanoate <=> S-Adenosyl-4-methylthio-2-oxobutanoate + 7-8-Diaminononanoate in the cytosol. S-Adenosyl-L-methionine:8-amino-7-oxononanoate aminotransferase (EC 2.6.1.62), encoded by CAETHG_RS07210.
Subsystem: Biotin metabolism

- Succinate + Ubiquinone-8 <=> Ubiquinol-8 + Fumarate in the cytosol. succinate dehydrogenase (irreversible) (EC 1.3.5.1, 1.3.99.1), encoded by ((CAETHG_RS01630) and (CAETHG_RS01620)) or (() and () and () and () and () and ((CAETHG_RS14560) or (CAETHG_RS04915))) or (CAETHG_RS01620).
Subsystem: aerobic respiration I (cytochrome c)

- UDP-N-acetylglucosamine + Undecaprenylphosphate <=> UMP + Undecaprenyl diphospho N-acetyl-glucosamine in the cytosol. UDP-N-acetylglucosamine:undecaprenylphosphate N-acetylglucosamine -1-phosphate transferase (EC 2.7.8.33), encoded by CAETHG_RS11510.
Subsystem: enterobacterial common antigen biosynthesis

- Isopentenyldiphosphate + Farnesyldiphosphate => PPi + trans,trans,cis-Geranylgeranyl diphosphate in the cytosol. Farnesyl diphosphate:Isopentenyl diphosphate farnesyl transferase (EC 2.5.1.-), encoded by (CAETHG_RS16640) or (CAETHG_RS07000).
Subsystem: rubber biosynthesis

- 2 Acetyl-CoA <=> CoA + Acetoacetyl-CoA in the cytosol. Acetyl-CoA:acetyl-CoA C-acetyltransferase (EC 2.3.1.9), encoded by CAETHG_RS02035.
Subsystem: Fatty Acid Degradation

- Succinate + NAD <=> NADH + Fumarate + H+ in the cytosol. Succinate:(acceptor) oxidoreductase (EC 1.3.99.1), encoded by ((CAETHG_RS01630) and () and (CAETHG_RS01620)) or ((CAETHG_RS14560) or (CAETHG_RS04915)).
- 5-Methyltetrahydrofolate + Corrinoid <=> Tetrahydrofolate + Methylcorrinoid in the cytosol. 5-Methyltetrahydrofolate:Corrinoid Co-methyltransferase (EC 2.1.1.-, 2.1.1.258, 2.3.1.169), encoded by (CAETHG_1620) or (CAETHG_1621) or (CAETHG_RS07800) or (CAETHG_RS07805) or (CAETHG_RS07810) or (CAETHG_RS07815).
Subsystem: Carbon fixation pathways in prokaryotes

- H2O + PPi => 2 H+ + 2 Phosphate in the cytosol. Pyrophosphate phosphohydrolase (EC 3.6.1.1), encoded by CAETHG_RS15405.
Subsystem: (aminomethyl)phosphonate degradation

- 2-Methylnaphthalene + Fumarate => Naphthyl-2-methyl-succinic acid in the cytosol. rxn04712 (EC 4.1.99.-), encoded by (CAETHG_RS05755) or (CAETHG_RS03505).
Subsystem: Naphthalene degradation

- L-2-Amino-acetoacetate + H+ => Aminoacetone + CO2 in the cytosol. L-2-amino-3-oxobutanoate decarboxylation (spontaneous), no gene assigned.
Subsystem: aminopropanol phosphate biosynthesis II

- 2-Aminoadipate 6-semialdehyde => delta1-Piperideine-6-L-carboxylate + H+ + H2O in the cytosol. 2-Aminoadipate 6-semialdehyde (EC 1.4.1.18), no gene assigned.
Subsystem: Tropane, piperidine and pyridine alkaloid biosynthesis

- 3MOP + NAD + CoA => CO2 + NADH + 2-Methylbutyryl-CoA in the cytosol. (S)-3-methyl-2-oxopentanoate:NAD+ 2-oxidoreductase (EC 1.2.1.-, 1.2.1.25), no gene assigned.
Subsystem: L-isoleucine degradation I

- beta-Alanine + ATP + Pantoate => AMP + PAN + PPi in the cytosol. (R)-Pantoate:beta-alanine ligase (AMP-forming) (EC 6.3.2.1), no gene assigned.
Subsystem: beta-Alanine metabolism

- 3 H+ + Sulfate + 2 Cytochrome c2+ => H2O + 2 Cytochrome c3+ + Sulfite in the cytosol. Sulfite:ferricytochrome-c oxidoreductase (EC 1.8.2.1), no gene assigned.
- 4 H+ + Sulfite + 3 NADPH => 3 NADP + 3 H2O + H2S in the cytosol. hydrogen-sulfide:NADP+ oxidoreductase (EC 1.8.1.2, 1.8.2.2), no gene assigned.
Subsystem: Sulfur metabolism

- NAD + 4MOP + CoA => Isovaleryl-CoA + CO2 + NADH in the cytosol. 4-Methyl-2-oxopentanoate:NAD+ oxidoreductase (EC 1.2.1.25), no gene assigned.
Subsystem: L-leucine degradation I

- L-Aspartate4-semialdehyde + Pyruvate => Dihydrodipicolinate + H+ + 2 H2O in the cytosol. L-Aspartate-4-semialdehyde hydro-lyase (adding pyruvate and (EC 4.2.1.52), no gene assigned.
Subsystem: L-lysine biosynthesis I

- CO2 + H2 => Formate + H+ in the cytosol. Formate-hydrogen lyase, no gene assigned.
Subsystem: mixed acid fermentation